gxh1_transposed_filled_constrained (YahyaFarooqi/AntiGEM): genome-scale metabolic model of Bacillus subtilis subsp. subtilis str. 168
File gxh1_transposed_filled_constrained.xml in the GitHub repository YahyaFarooqi/AntiGEM.

The model has 337 reactions, 349 metabolites and 336 genes. Metabolites by compartment: cytosol 329, extracellular space 20.
The model file names no subsystems; reactions are grouped by the subsystem or pathway that their identifiers have in BiGG, VMH, KEGG or MetaCyc, so a group may be only a fragment of its pathway.

Subsystems (reactions, genes):
- Lipids: 28, 21
- Nucleotide Salvage Pathway: 25, 19
- Cofactor and Prosthetic Group Biosynthesis: 24, 24
- Membrane Lipid Metabolism: 17, 10
- Cell Envelope Biosynthesis: 17, 18
- Exchange and demand reactions: 16, 0
- Purine and Pyrimidine Biosynthesis: 16, 15
- Valine, leucine, and isoleucine metabolism: 14, 13
- Tyrosine, Tryptophan, and Phenylalanine Metabolism: 12, 13
- Amino acids and related molecules: 11, 12
- Glycolysis / Gluconeogenesis: 10, 14
- Transport, extracellular: 9, 6
- Threonine and Lysine Metabolism: 9, 11
- Cell wall: 9, 13
- Arginine and proline metabolism: 8, 12
- Folate Metabolism: 8, 10
- Transport: 8, 14
- Methionine Metabolism: 7, 6
- Fatty acid synthesis: 7, 9
- Histidine metabolism: 6, 6
- Fatty Acid Degradation: 5, 9
- Citric Acid Cycle: 5, 10
- Alternate Carbon Metabolism: 5, 4
- Pentose phosphate pathway: 5, 4
- Alanine and Aspartate Metabolism: 4, 6
- Glycine and Serine Metabolism: 4, 4
- Nucleotides and nucleic acids: 4, 6
- Membrane bioenergetics: 3, 10
- Valine, leucine and isoleucine degradation: 3, 4
- Pyruvate metabolism: 2, 2
- Coenzymes and prosthetic groups: 2, 2
- Biomass and maintenance functions: 2, 0
- Oxidative Phosphorylation: 2, 12
- Nucleotide Metabolism: 2, 2
- Terpenoid backbone biosynthesis: 2, 0
- Teichoic acid biosynthesis: 2, 3
- Glutamate metabolism: 2, 3
- Anaplerotic Reactions: 2, 2
- Ubiquinone and other terpenoid-quinone biosynthesis: 1, 1
- Methane metabolism: 1, 4
- Fructose and mannose metabolism: 1, 2
- Carbohydrate Metabolism: 1, 1
- Sulfur metabolism: 1, 1
- Alternate Carbon, Butanediol Metabolism: 1, 7
- Purine metabolism (De novo): 1, 2
- Glycerolipid metabolism: 1, 2
- ROS Detoxification: 1, 3
- Cholesterol metabolism: 1, 0
- Purine metabolism: 1, 1
- Folate biosynthesis: 1, 1
- Butanoate metabolism: 1, 0
- Glycerophospholipid metabolism: 1, 1
- Pyrimidine metabolism: 1, 1
- Nucleotides: 1, 1
- Carbohydrates and related molecules: 1, 3
- Phosphate and sulfur: 1, 2
- Aminosugars metabolism: 1, 2
- Glyoxylate and dicarboxylate metabolism: 1, 3

Biomass reaction B subtilis biomass  demand: 0.000367 10-Formyltetrahydrofolate + 0.266902 L-Alanine + 0.00467 AMP + 0.193021 L-Arginine + 0.147987 L-Asparagine + 0.148014 L-Aspartate + 105.053 ATP + 0.003205 Calcium + 5e-06 Cardiolipin B subtilis + 0.000251 CDP + 0.001042 CMP + 0.038902 CTP + 0.05699 L-Cysteine + 0.00011 Diglucosyl 1 2 diacylglycerol + 0.022982 DATP + 0.01738 DCTP + 0.017398 DGTP + 0.022899 DTTP + 0.00345 Iron (Fe3+) + 0.00018 GDP + 0.260335 L-Glutamine + 0.260378 L-Glutamate + 0.408288 Glycine + 0.000503 GMP + 0.003624 Glycerol teichoic acid n45 unlinked unsubstituted + 0.002347 Glycerol teichoic acid n45 unlinked D ala substituted + 0.001819 Glycerol teichoic acid n45 unlinked glucose substituted + 0.062667 GTP + 105 H2O + 0.081739 L-Histidine + 0.269905 L-Isoleucine + 0.706312 Potassium + 0.346445 L-Leucine + 7e-06 Lipoteichoic acid n24 linked glucose substituted + 6e-06 Lipoteichoic acid n24 linked N acetyl D glucosamine + 1.8e-05 Lipoteichoic acid n24 linked D alanine substituted + 1.5e-05 Lipoteichoic acid n24 linked unsubstituted + 0.323093 L-Lysine + 2.2e-05 Lysylphophatidylglycerol + 8.6e-05 Monoglucosyl 1 2 diacylglycerol + 0.113326 L-Methionine + 0.101714 Magnesium + 0.000266 Menaquinol 7 + 0.016164 Nicotinamide adenine dinucleotide + 0.000934 Nicotinamide adenine dinucleotide phosphate + 0.000216 Nicotinamide adenine dinucleotide phosphate - reduced + 0.101817 Peptidoglycan subunit of Bacillus subtilis + 0.000176 Phosphatidylglycerol B subtils + 0.175939 L-Phenylalanine + 0.000918 Diphosphate + 0.160642 L-Proline + 0.00056 Phosphatidylethanolamine B subtilis + 0.216213 L-Serine + 6.6e-05 Triglucosyl 1 2 diacylglycerol + 0.003112 Minor teichoic acid acetylgalactosamine glucose phosphate n30 + 0.186317 L-Threonine + 0.054336 L-Tryptophan + 0.110824 L-Tyrosine + 0.041501 UTP + 0.306734 L-Valine => 104.997 ADP + 105 H+ + 104.986 Phosphate